AGORA2 Clostridium bolteae 90A9: Reactions with no subsystem
Organism: Clostridium bolteae 90A9
18 reactions and 24 genes.

- ADP [cytosol] + 4 H+ [extracellular space] + phosphate [cytosol] → ATP [cytosol] + H2O [cytosol] + 3 H+ [cytosol]. ATP synthase (four protons for one ATP) (EC 3.6.3.14), encoded by (HMPREF1085_RS12845 or atpH [HMPREF1085_RS05705]) and unknown gene and atpD [HMPREF1085_RS05720] and unknown genes and atpC [HMPREF1085_RS05725] and unknown gene and atpG [HMPREF1085_RS05715] and atpA [HMPREF1085_RS05710]. MetaNetX MNXR81785.
- 2 H+ [cytosol] + 0.5 O2 [cytosol] + Ubiquinol-8 [cytosol] → H2O [cytosol] + 2 H+ [extracellular space] + Ubiquinone-8 [cytosol]. cytochrome oxidase bd (ubiquinol-8: 2 protons) (EC 1.10.3.14), encoded by HMPREF1085_RS20190 [WP_002576934.1] and unknown gene. MetaNetX MNXR55178.
- H+ + NADH + Riboflavin → NAD+ + Reduced riboflavin in the cytosol. flavin reductase (NAD) (EC 1.5.1.36, 1.5.1.41), encoded by HMPREF1085_RS13800. MetaNetX MNXR82867.
- Reduced ferredoxin + NADP+ → Oxidized ferredoxin + H+ + NADPH in the cytosol. frdo (EC 1.18.1.2), encoded by HMPREF1085_RS29085 [WP_002569852.1].
- Hydrogen [cytosol] + 2 H+ [cytosol] + Ubiquinone-8 [cytosol] → 2 H+ [extracellular space] + Ubiquinol-8 [cytosol]. hydrogenase (ubiquinone-8: 2 protons) (EC 1.12.99.6), encoded by unknown genes and HMPREF1085_RS24525 and unknown genes. MetaNetX MNXR69266.
- H+ + NADH + Ubiquinone-8 → NAD+ + Ubiquinol-8 in the cytosol. NADH dehydrogenase (ubiquinone-8 ) (EC 1.6.5.3), encoded by HMPREF1085_RS14015 [WP_002575949.1] or HMPREF1085_RS21385 or HMPREF1085_RS24520 [WP_002577575.1]. MetaNetX MNXR83430.
- 4.5 H+ [cytosol] + NADH [cytosol] + Ubiquinone-8 [cytosol] → 3.5 H+ [extracellular space] + NAD+ [cytosol] + Ubiquinol-8 [cytosol]. NADH dehydrogenase (ubiquinone-8 & 3.5 protons) (EC 1.6.5.3), encoded by nox [WP_002574182.1] or unknown genes and HMPREF1085_RS19855 and unknown genes and HMPREF1085_RS24520 and unknown genes and HMPREF1085_RS19860). MetaNetX MNXR83431.
- 2-Demethylmenaquinone 8 [cytosol] + 3.8 H+ [cytosol] + NADH [cytosol] → 2-Demethylmenaquinol 8 [cytosol] + 2.8 H+ [extracellular space] + NAD+ [cytosol]. NADH dehydrogenase (demethylmenaquinone-8 & 2.8 protons) (EC 1.6.5.3), encoded by nox [WP_002574182.1]. MetaNetX MNXR69517.
- 2-Demethylmenaquinone 8 + H+ + NADH → 2-Demethylmenaquinol 8 + NAD+ in the cytosol. NADH dehydrogenase (demethylmenaquinone-8 & 0 protons) (EC 1.6.5.3), encoded by HMPREF1085_RS24520 [WP_002577575.1] or HMPREF1085_RS21385 or HMPREF1085_RS14015 [WP_002575949.1]. MetaNetX MNXR26765.
- 2 H+ [cytosol] + Nitrate [cytosol] + Ubiquinol-8 [cytosol] → H2O [cytosol] + 2 H+ [extracellular space] + Nitrite [cytosol] + Ubiquinone-8 [cytosol]. Nitrate reductase (Ubiquinol-8) (EC 1.7.99.4), encoded by HMPREF1085_RS03750. MetaNetX MNXR55771.
- 5 H+ + 3 NADH + Nitrite → 2 H2O + 3 NAD+ + Ammonium in the cytosol. nitrite Reductase (NADH) (EC 1.7.1.15), encoded by (HMPREF1085_RS03755 or HMPREF1085_RS24065) or (HMPREF1085_RS24060 or HMPREF1085_RS03760 or HMPREF1085_RS03765) or unknown genes and HMPREF1085_RS03750). MetaNetX MNXR83471.
- 5 H+ + 3 NADPH + Nitrite → 2 H2O + 3 NADP+ + Ammonium in the cytosol. Nitrite reductase (NADP) (EC 1.7.1.4), encoded by (HMPREF1085_RS03755 or HMPREF1085_RS24065) or (HMPREF1085_RS24060 or HMPREF1085_RS03765 or HMPREF1085_RS03760). MetaNetX MNXR83472.
- Glycerol 3-phosphate + Chinone ⇌ Dihydroxyacetone phosphate + Hydroquinone in the cytosol. sn-glycerol 3-phosphate:quinone oxidoreductase, encoded by HMPREF1085_RS17685 or HMPREF1085_RS02110.
- 2 H+ [cytosol] + Menaquinol 8 [cytosol] + 0.5 O2 [cytosol] → H2O [cytosol] + 2 H+ [extracellular space] + Menaquinone 8 [cytosol]. cytochrome oxidase bd (menaquinol-8: 2 protons) (EC 1.10.3.12), encoded by HMPREF1085_RS20190 [WP_002576934.1]. MetaNetX MNXR68616.
- H+ + Menaquinone 8 + NADH → Menaquinol 8 + NAD+ in the cytosol. NADH dehydrogenase (menaquinone-8 & 0 protons) (EC 1.6.5.3), encoded by HMPREF1085_RS24520 [WP_002577575.1] or HMPREF1085_RS21385 or HMPREF1085_RS14015 [WP_002575949.1]. MetaNetX MNXR83428.
- 2 H+ [cytosol] + Menaquinol 8 [cytosol] + Nitrate [cytosol] → H2O [cytosol] + 2 H+ [extracellular space] + Menaquinone 8 [cytosol] + Nitrite [cytosol]. Nitrate reductase (Menaquinol-8) (EC 1.7.99.4), encoded by HMPREF1085_RS03750. MetaNetX MNXR69545.
- 3 H+ [cytosol] + Menaquinone 8 [cytosol] + NADH [cytosol] → 2 H+ [extracellular space] + Menaquinol 8 [cytosol] + NAD+ [cytosol]. NADH dehydrogenase (menaquinone-8 & 2 protons) (EC 1.6.5.3), encoded by nox [WP_002574182.1]. MetaNetX MNXR69516.
- 0.0030965 10-Formyltetrahydrofolate + 0.0030965 2-Demethylmenaquinone 8 + 0.0030965 5-Methyltetrahydrofolate + 0.0030965 acyl carrier protein + 0.025011 Peptidoglycan polymer (n subunits) + 0.0030965 Adenosylcobalamin + 0.42793 L-alanine + 0.0030965 S-Adenosyl-L-methionine + 0.2467 L-arginine + 0.20083 L-asparagine + 0.20083 L-aspartate + 40.1102 ATP + 0.0030965 calcium(2+) + 0.0030965 Chloride + 0.010648 cardiolipin (tetraoctadecanoyl, n-C18:0) + 0.010648 cardiolipin (14-methyl-hexadecanoyl, anteiso-C17) + 0.010648 cardiolipin (15-methyl-hexadecanoyl, iso-C17) + 0.0030965 CoA + 0.0030965 Co2+ + 0.084104 CTP + 0.0030965 Cu2+ + 0.076147 L-cysteine + 0.016149 dATP + 0.015893 dCTP + 0.015893 dGTP + DNA replication + 0.016149 dTTP + 0.0030965 FAD + 0.0030965 Fe2+ + 0.0030965 Fe3+ + 0.21909 L-glutamine + 0.21909 L-glutamate + 0.50987 Glycine + 0.001806 glycerol teichoic acid (n=45), linked, unsubstituted + 0.001806 glycerol teichoic acid (n=45), linked, D-ala substituted + 0.001806 glycerol teichoic acid (n=45), linked, glucose substituted + 0.0030965 Reduced glutathione + 0.13541 GTP + 35.5403 H2O + 0.079264 L-histidine + 0.2418 L-isoleucine + 0.0030965 potassium + 0.37539 L-leucine + 0.28544 L-lysine + 0.1278 L-methionine + 0.0030965 magnesium + 0.0030965 Mn2+ + 0.0030965 Menaquinone 8 + 0.0030965 NAD+ + 0.0030965 NADP+ + 0.010648 phosphatidylethanolamine (dioctadecanoyl, n-C18:0) + 0.010648 Phosphatidylethanolamine (14-methyl-hexadecanoyl, anteiso-C17) + 0.010648 Phosphatidylethanolamine (15-methyl-hexadecanoyl, iso-C17) + 0.010648 Phosphatidylglycerol (dioctadecanoyl, n-C18:0) + 0.010648 Phosphatidylglycerol (14-methyl-hexadecanoyl, anteiso-C17) + 0.010648 Phosphatidylglycerol (15-methyl-hexadecanoyl, iso-C17) + 0.15452 L-phenylalanine + 0.0030965 Protoheme + 0.18435 L-proline + Protein biosynthesis + 0.0030965 Putrescine + 0.0030965 Pyridoxal 5-phosphate + 0.0030965 Ubiquinone-8 + 0.0030965 Riboflavin + RNA transcription + 0.17946 L-serine + 0.0030965 Siroheme + 0.0030965 sulfate + 0.0030965 Spermidine + 0.001885 minor teichoic acid (acetylgalactosamine glucose phosphate, n=30) + 0.0030965 5,6,7,8-Tetrahydrofolate + 0.0030965 Thiamine diphosphate + 0.21107 L-threonine + 0.047202 L-tryptophan + 0.12068 L-tyrosine + 0.025011 Undecaprenyl diphosphate + 0.001806 UDP-D-glucuronate + 0.090832 UTP + 0.35223 L-valine + 0.0030965 Zinc → 0.025011 Peptidoglycan polymer (n-1 subunits) + 40 ADP + 0.0030965 apoprotein + Produced biomass + 0.0030965 Cobinamide + 0.0030965 5,6-Dimethylbenzimidazole + 40 H+ + 39.9969 phosphate + 0.4846 Diphosphate in the cytosol. bio1, no gene assigned.